AGORA2 Streptococcus agalactiae GB00955: Thiamine metabolism
Organism: Streptococcus agalactiae GB00955
10 reactions and 17 genes.

1. tRNA uracil 4-sulfurtransferase (THII)
   Adenylyl-[ThiS protein] + S-sulfanylcysteine-[IscS protein] + NADPH <=> AMP + HS-[IscS protein] + NADP+ + Thiocarboxy-[ThiS protein]  (cytosol)
   Genes: 1154960.3.395_21.peg

2. thiazole phosphate synthesis (THZPSN)
   ATP + L-cysteine + 1-deoxy-D-xylulose 5-phosphate + L-tyrosine => 4-Hydroxy-benzyl alcohol + 4-Methyl-5-(2-phosphoethyl)-thiazole + L-alanine + AMP + CO2 + H2O + H+ + Diphosphate  (cytosol)
   Genes: unknown gene and (WP_000863499.1 or WP_000173341.1 or SAG0369_RS112575 or WP_000639602.1) and unknown genes

3. thiamine-phosphate diphosphorylase (TMPPP), EC 2.5.1.3
   2-Methyl-4-amino-5-hydroxymethylpyrimidine diphosphate + 4-Methyl-5-(2-phosphoethyl)-thiazole + H+ => Diphosphate + Thiamin monophosphate  (cytosol)
   Genes: SAG0369_RS120690

4. thiamine-phosphate kinase (TMPK), EC 2.7.4.16
   ATP + Thiamin monophosphate => ADP + Thiamine diphosphate  (cytosol)
   Genes: WP_000241520.1 or SAG0369_RS119150

5. Thiamine-phosphate diphosphorylase (TMPPP_1)
   2-Methyl-4-amino-5-hydroxymethylpyrimidine diphosphate + 4-Methyl-5-[2-(phosphonooxy)ethyl]-1,3-thiazole-2-carboxylate + 2 H+ <=> CO2 + Diphosphate + Thiamin monophosphate  (cytosol)
   Genes: 1154960.3.10_5.peg

6. Thiamin Pyrophosphokinase (Ec 2.7.6.2) (TMDPK)
   ATP + Thiamin => AMP + H+ + Thiamine diphosphate  (cytosol)
   Genes: SAG0369_RS114420

7. thiaminase (TMN), EC 3.5.99.2
   H2O + Thiamin => 4-Amino-5-hydroxymethyl-2-methylpyrimidine + 4-Methyl-5-(2-hydroxyethyl)-thiazole + H+  (cytosol)
   Genes: SAG0369_RS0110480 or (WP_001263956.1 or SAG0369_RS120080)

8. hydroxymethylpyrimidine kinase (ATP) (HMPK1), EC 2.7.1.49
   4-Amino-5-hydroxymethyl-2-methylpyrimidine + ATP => 4-Amino-2-methyl-5-phosphomethylpyrimidine + ADP + H+  (cytosol)
   Genes: SAG0369_RS120700

9. phosphomethylpyrimidine kinase (PMPK), EC 2.7.4.7
   4-Amino-2-methyl-5-phosphomethylpyrimidine + ATP => 2-Methyl-4-amino-5-hydroxymethylpyrimidine diphosphate + ADP  (cytosol)
   Genes: 1154960.3.8_18.peg

10. hydroxyethylthiazole kinase (HETZK), EC 2.7.1.50
   4-Methyl-5-(2-hydroxyethyl)-thiazole + ATP => 4-Methyl-5-(2-phosphoethyl)-thiazole + ADP + H+  (cytosol)
   Genes: WP_050547391.1 or SAG0369_RS120695

Genes: WP_050547391.1, SAG0369_RS120695, SAG0369_RS120700, 1154960.3.8_18.peg, 1154960.3.395_21.peg, WP_000863499.1, WP_000173341.1, SAG0369_RS112575, WP_000639602.1, SAG0369_RS114420, SAG0369_RS0110480, WP_001263956.1, SAG0369_RS120080, WP_000241520.1, SAG0369_RS119150, SAG0369_RS120690, 1154960.3.10_5.peg